One subsystem of Path2Models BMID000000141046, a genome-scale metabolic model of Bordetella petrii (strain ATCC BAA-461 / DSM 12804 / CCUG 43448): 25 reactions and 32 genes.
The model assigns no subsystems; reactions are grouped by the KEGG pathway of their KEGG reaction, so a group may be only a fragment of its pathway. Arrows are two-way because the pipeline did not curate directions.

1. D-fructose-1,6-bisphosphate D-glyceraldehyde-3-phosphate-lyase (glycerone-phosphate-forming), EC 4.1.2.13
   D-fructofuranose 1,6-bisphosphate(4-) <-> D-glyceraldehyde 3-phosphate + glycerone phosphate  (intracellular)
   Genes: Bpet3600 or MetaCyc_GJBO_755_MONOMER or MetaCyc_GJBO_3914_MONOMER or MetaCyc_GJBO_3982_MONOMER or MetaCyc_GJBO_3654_MONOMER
   KEGG R01068, R01070

2. 2-dehydro-3-deoxy-D-gluconate-6-phosphate D-glyceraldehyde-3-phosphate-lyase, EC 4.1.2.-, 4.1.2.14
   pyruvate + D-glyceraldehyde 3-phosphate <-> 2-dehydro-3-deoxy-6-phosphonato-D-gluconate(3-)  (intracellular)
   Genes: Bpet0875
   KEGG R05605

3. ATP:2-dehydro-3-deoxy-D-gluconate 6-phosphotransferase, EC 2.7.1.45
   H(+) + 2-dehydro-3-deoxy-6-phosphonato-D-gluconate(3-) + ADP <-> ATP + 2-dehydro-3-deoxy-D-gluconate  (intracellular)
   Genes: Bpet0876 or MetaCyc_GJBO_887_MONOMER
   KEGG R01541

4. Sedoheptulose-7-phosphate:D-glyceraldehyde-3-phosphate glycolaldehyde transferase, EC 2.2.1.1
   sedoheptulose 7-phosphate(2-) + D-glyceraldehyde 3-phosphate <-> D-xylulose 5-phosphate(2-) + D-ribose 5-phosphate  (intracellular)
   Genes: Bpet3624 or MetaCyc_GJBO_3678_MONOMER
   KEGG R01641

5. ATP:D-ribose-5-phosphate diphosphotransferase, EC 2.7.6.1
   H(+) + AMP + 5-phosphoribosyl diphosphate <-> ATP + D-ribose 5-phosphate  (intracellular)
   Genes: Bpet4002 or MetaCyc_GJBO_4064_MONOMER
   KEGG R01049

6. D-ribose-5-phosphate aldose-ketose-isomerase, EC 5.3.1.20, 5.3.1.6
   D-ribulose 5-phosphate(2-) <-> D-ribose 5-phosphate  (intracellular)
   Genes: Bpet1957 or MetaCyc_GJBO_1981_MONOMER
   KEGG R01056

7. D-Ribose 1,5-phosphomutase, EC 5.4.2.2, 5.4.2.7
   alpha-D-ribose 1-phosphate(2-) <-> D-ribose 5-phosphate  (intracellular)
   Genes: Bpet4021
   KEGG R01057

8. D-Ribulose-5-phosphate 3-epimerase, EC 5.1.3.1
   D-xylulose 5-phosphate(2-) <-> D-ribulose 5-phosphate(2-)  (intracellular)
   Genes: Bpet0322 or MetaCyc_GJBO_324_MONOMER
   KEGG R01529

9. D-Fructose 6-phosphate:D-glyceraldehyde-3-phosphate glycolaldehyde transferase, EC 2.2.1.1
   D-xylulose 5-phosphate(2-) + D-erythrose 4-phosphate(2-) <-> D-glyceraldehyde 3-phosphate + beta-D-fructofuranose 6-phosphate(2-)  (intracellular)
   Genes: Bpet3624 or MetaCyc_GJBO_3678_MONOMER
   KEGG R01067, R01830

10. sedoheptulose-7-phosphate:D-glyceraldehyde-3-phosphate glyceronetransferase, EC 2.2.1.2
   D-erythrose 4-phosphate(2-) + beta-D-fructofuranose 6-phosphate(2-) <-> sedoheptulose 7-phosphate(2-) + D-glyceraldehyde 3-phosphate  (intracellular)
   Genes: Bpet3545 or MetaCyc_GJBO_3598_MONOMER
   KEGG R01827, R08575

11. D-Fructose-1,6-bisphosphate 1-phosphohydrolase, EC 3.1.3.11
   H2O + D-fructofuranose 1,6-bisphosphate(4-) <-> beta-D-fructofuranose 6-phosphate(2-) + phosphate  (intracellular)
   Genes: Bpet2744 or MetaCyc_GJBO_2776_MONOMER
   KEGG R00762, R04780

12. alpha-D-Glucose 6-phosphate ketol-isomerase, EC 5.3.1.9
   beta-D-fructofuranose 6-phosphate(2-) <-> alpha-D-glucose 6-phosphate(2-)  (intracellular)
   Genes: Bpet4022 or MetaCyc_GJBO_4085_MONOMER
   KEGG R02740

13. alpha-D-Glucose 6-phosphate ketol-isomerase, EC 5.1.3.15, 5.3.1.9
   alpha-D-glucose 6-phosphate(2-) <-> beta-D-glucose 6-phosphate(2-)  (intracellular)
   Genes: Bpet4022
   KEGG R02739

14. ATP:D-fructose-6-phosphate 1-phosphotransferase, EC 2.7.1.11
   H(+) + D-fructofuranose 1,6-bisphosphate(4-) + ADP <-> ATP + beta-D-fructofuranose 6-phosphate(2-)  (intracellular)
   Genes: Bpet2744
   KEGG R00756, R04779

15. ADP:D-fructose-6-phosphate 1-phosphotransferase, EC 2.7.1.146
   H(+) + AMP + D-fructofuranose 1,6-bisphosphate(4-) <-> ADP + beta-D-fructofuranose 6-phosphate(2-)  (intracellular)
   Genes: Bpet2744
   KEGG R05805, R09084

16. ATP:(R)-glycerate 2-phosphotransferase, EC 2.7.1.165, 2.7.1.31
   H(+) + 2-phospho-D-glycerate + ADP <-> D-glycerate + ATP  (intracellular)
   Genes: MetaCyc_GJBO_774_MONOMER
   KEGG R08572

17. ATP:D-Gluconate 6-phosphotransferase, EC 2.7.1.12
   H(+) + 6-phosphonatooxy-D-gluconate + ADP <-> ATP + D-gluconate  (intracellular)
   Genes: MetaCyc_GJBO_887_MONOMER
   KEGG R01737

18. D-Glucono-1,5-lactone lactonohydrolase, EC 3.1.1.17
   H2O + D-glucono-1,5-lactone <-> H(+) + D-gluconate  (intracellular)
   Genes: Bpet0732 or Bpet2682 or Bpet4150
   KEGG R01519

19. D-Gluconate:(acceptor) 2-oxidoreductase, EC 1.1.99.3
   H(+) + D-gluconate + FAD <-> H(+) + FADH2 + 2-dehydro-D-gluconate  (intracellular)
   Genes: Bpet3834 or Bpet3835
   KEGG R01741

20. D-gluconate:NADP+ 2-oxidoreductase, EC 1.1.1.215
   H(+) + 2-dehydro-D-gluconate + NADPH <-> D-gluconate + NADP(+)  (intracellular)
   Genes: Bpet3834 or Bpet3835
   KEGG R01739

21. beta-D-Glucose:NADP+ 1-oxoreductase, EC 1.1.1.119, 1.1.1.47
   H(+) + D-glucono-1,5-lactone + NADPH <-> beta-D-glucose + NADP(+)  (intracellular)
   Genes: Bpet0388 or MetaCyc_GJBO_391_MONOMER
   KEGG R01521

22. beta-D-Glucose:NAD+ 1-oxoreductase, EC 1.1.1.118, 1.1.1.47
   H(+) + NADH(2-) + D-glucono-1,5-lactone <-> beta-D-glucose + NAD(+)  (intracellular)
   Genes: Bpet0388
   KEGG R01520

23. beta-D-Glucose:oxygen 1-oxidoreductase, EC 1.1.3.4, 1.1.3.5
   beta-D-glucose + dioxygen <-> hydrogen peroxide + D-glucono-1,5-lactone  (intracellular)
   Genes: Bpet0388
   KEGG R01522

24. D-glucose:ubiquinone oxidoreductase, EC 1.1.5.2
   D-glucono-1,5-lactone + Ubiquinol <-> D-glucopyranose + Ubiquinone  (intracellular)
   Genes: Bpet4644
   KEGG R06620

25. D-glucose:acceptor 1-oxidoreductase, EC 1.1.99.10, 1.1.99.35
   AH2 + D-glucono-1,5-lactone <-> D-glucopyranose + an oxidized electron acceptor  (intracellular)
   Genes: Bpet4644
   KEGG R00305

Genes: Bpet3600, MetaCyc_GJBO_755_MONOMER, MetaCyc_GJBO_3914_MONOMER, MetaCyc_GJBO_3982_MONOMER, MetaCyc_GJBO_3654_MONOMER, Bpet2744, MetaCyc_GJBO_2776_MONOMER, Bpet4022, MetaCyc_GJBO_4085_MONOMER, Bpet0875, Bpet4002, MetaCyc_GJBO_4064_MONOMER, Bpet3624, MetaCyc_GJBO_3678_MONOMER, Bpet1957, MetaCyc_GJBO_1981_MONOMER, Bpet0322, MetaCyc_GJBO_324_MONOMER, Bpet0876, MetaCyc_GJBO_887_MONOMER, Bpet0732, Bpet2682, Bpet4150, Bpet4644, Bpet0388, MetaCyc_GJBO_391_MONOMER, Bpet3834, Bpet3835, Bpet3545, MetaCyc_GJBO_3598_MONOMER, Bpet4021, MetaCyc_GJBO_774_MONOMER

Subsystem: Pentose phosphate pathway